Reactions with no subsystem in Gardnerella vaginalis
Subsystem of 2702.488 (emmamglass/bacterialvaginosis_interactions), a genome-scale metabolic model of Gardnerella vaginalis. It holds 95 reactions and 46 genes.
The model names genes by KEGG entries, such as gvh:HMPREF9231_0802. These are probably homologs, not this organism's own genes.

reaction | equation | compartment | EC | gene rule | PMID
Atp:L-Selenomethione S-Adenosyltransferase | Selenomethionine + H2O + ATP ⇌ Se-Adenosylselenomethionine + Phosphate + PPi + H+ | cytosol | 2.5.1.6 | gvh:HMPREF9231_0802 or mcu:HMPREF0573_11248 | -
O3-Acetyl-L-serine acetate-lyase (adding hydrogen sulfide) | H2S2O3 + O-Acetyl-L-serine + trdrd ⇌ Acetate + Sulfite + L-Cysteine + trdox + H+ | cytosol | 2.5.1.47, 2.5.1.49 | gvh:HMPREF9231_0553 or pfla:Pflav_073950 | -
Citrate Oxaloacetate-Lyase (Forming Acetate From The Pro-S Carboxymethyl Group Of Citrate) | Citrate ⇌ Acetate + Oxaloacetate | cytosol | 4.1.3.6 | - | -
Amp,Sulfite:Thioredoxin-Disulfide Oxidoreductase(Adenosine-5'-Phosphosulfate-Forming) | APS + trdrd ⇌ AMP + H+ + Sulfite + trdox | cytosol | 1.8.4.10 | - | -
Hydrogen Sulfide Nadp Oxidoreductase | 3 H2O + NADP + H2S ⇌ NADPH + 5 H+ + Sulfite | cytosol | - | - | -
biotin synthase (ala-L producing) | Dethiobiotin + L-Cysteine → L-Alanine + 2 H+ + BIOT | cytosol | - | - | -
N-Acetylmuramoyl-Ala amidohydrolase | N-Acetylmuramoyl-Ala + H2O ⇌ N-Acetyl-D-muramoate + L-Alanine | cytosol | 3.5.1.28 | lagl:BEN83_03485 or mcu:HMPREF0573_11206 or aur:HMPREF9243_1865 or aft:BBF96_05200 or cth:Cthe_0605 | -
aminopeptidase (ala-gln) | L-ala-L-gln + H2O ⇌ L-Alanine + L-Glutamine | cytosol | - | - | -
Protein biosynthesis | 0.5 L-Asparagine + 0.05 L-Histidine + 0.5 L-Alanine + 0.25 L-Arginine + 0.5 L-Aspartate + 0.05 L-Cysteine + 0.25 L-Glutamine + 0.5 L-Glutamate + 0.5 Glycine + 0.5 L-Isoleucine + 0.5 L-Leucine + 0.5 L-Lysine + 0.25 L-Methionine + 0.5 L-Phenylalanine + 0.25 L-Proline + 0.5 L-Serine + 0.5 L-Threonine + 0.05 L-Tryptophan + 0.25 L-Tyrosine + 0.5 L-Valine + H2O + 20 ATP → Protein biosynthesis + 20 ADP + 20 Phosphate | cytosol | - | - | -
Biomass Reaction | 0.4 Protein biosynthesis + 0.15 RNA transcription + 0.05 DNA replication + 0.05 Lipid + 0.2 Cell Wall polymer + 0.2 Cofactor Pool + 20 H2O + 20 ATP → Biomass + 20 ADP + 20 Phosphate | cytosol | - | - | -
aminopeptidase (ala-leu) | L-ala-L-leu + H2O ⇌ L-Alanine + L-Leucine | cytosol | - | - | -
aminopeptidase (ala-his) | L-ala-L-his + H2O ⇌ L-Alanine + L-Histidine | cytosol | - | - | -
aminopeptidase (met-ala) | L-met-L-ala + H2O ⇌ L-Alanine + L-Methionine | cytosol | - | - | -
para-aminobenzoate synthetase component II | L-Glutamine + Chorismate → ABEE + Pyruvate + L-Glutamate + H+ | cytosol | - | - | -
(S)-2-Acetolactate pyruvate-lyase (carboxylating) | 2-Hydroxyethyl-ThPP + Pyruvate ⇌ (2S)-2-hydroxy-2-methyl-3-oxobutanoate + TPP | cytosol | 2.2.1.6 | gvh:HMPREF9231_0674 | -
(S)-2-Aceto-2-hydroxybutanoate pyruvate-lyase (carboxylating) | 2-Oxobutyrate + 2-Hydroxyethyl-ThPP ⇌ 2-Aceto-2-hydroxybutanoate + TPP | cytosol | 2.2.1.6 | gvh:HMPREF9231_0674 | -
2-Acetolactate pyruvate-lyase (carboxylating) | Pyruvate + 2-Hydroxyethyl-ThPP ⇌ TPP + ALCTT | cytosol | 2.2.1.6 | gvh:HMPREF9231_0674 | -
Pyruvate Oxidase (2) | H2O + 1.5 O2 + Phosphate + Pyruvate + H+ ⇌ CO2 + 2 H2O2 + Acetylphosphate | cytosol | - | - | -
Ornithine Aminotransferase | 2,5-Diaminopentanoate + 2-Oxoglutarate ⇌ L-Glutamate + L-Glutamate5-semialdehyde | cytosol | - | - | -
Cofactor Pool | 0.005 Ca2+ + 0.005 BIOT + 0.005 PAN + 0.005 Pyridoxol + 0.005 Folate + 0.005 Nicotinamide + 0.005 ABEE + 0.005 Riboflavin + 0.005 Thiamin + 0.005 Co2+ + 0.005 Mn2+ + 0.005 Mg + 0.005 Na+ + 0.005 Fe2+ + 0.005 K+ + 0.005 Cl- + 0.005 Acetyl-CoA + 0.0005 CoA + 0.0005 FAD + 0.005 NAD + 0.005 NADH + 0.005 NADP + 0.005 NADPH + 0.005 ATP + 0.005 ADP + 0.5 Phosphate + 0.005 PPi + 0.005 GTP + 0.005 GDP → Cofactor Pool | cytosol | - | - | -
biotin carboxylase | H2CO3 + Holo-[carboxylase] + ATP ⇌ Carboxybiotin-carboxyl-carrier protein + ADP + Phosphate + H+ | cytosol | 6.3.4.14 | gvg:HMPREF0421_21230 | -
Pled | 2 GTP ⇌ cdiGMP + 2 PPi + 2 H+ | cytosol | 2.7.7.65 | bsed:DN745_08300 or cap:CLDAP_13880 or mbu:Mbur_1899 or gba:J421_2715 or bmx:BMS_2753 or pcay:FRD00_28285 | -
Fructokinase | ATP + D-Fructose ⇌ D-fructose-6-phosphate + ADP + H+ | cytosol | 2.7.1.1, 2.7.1.4 | gvh:HMPREF9231_0350 | -
Monocarboxylic acid amide amidohydrolase | Monocarboxylic acid amide + H2O ⇌ NH3 + Carboxylic acid | cytosol | 3.5.1.4 | lagg:B0E33_10030 | -
dTDPglucose 4-epimerase | dTDPglucose ⇌ dTDP-galactose | cytosol | 5.1.3.2 | gvg:HMPREF0421_21174 or con:TQ29_09885 | -
ATP:adenylylsulfate 3'-phosphotransferase | Adenylylselenate + ATP ⇌ 3'-Phosphoadenylylselenate + ADP + H+ | cytosol | 2.7.1.25 | azt:TSH58p_03810 or abq:ABAZ39_06030 or rpe:RPE_1761 or pmob:HG718_01310 or gak:X907_0578 | -
R04940 | NADPH + 3'-Phosphoadenylylselenate ⇌ NADP + Adenosine 3-5-bisphosphate + H+ + Selenite | cytosol | - | - | -
3'(2'),5'-BISPHOSPHATE-NUCLEOTIDASE-RXN | Adenosine 3-5-bisphosphate + H2O → AMP + Phosphate | cytosol | 3.1.3.7 | kst:KSMBR1_2007 or dal:Dalk_2742 or gvg:HMPREF0421_20492 | -
Hydrogen selenide:NADP+ oxidoreductase | 3 H2O + 3 NADPH + Selenide ⇌ 3 NADP + 10 H+ + Selenite | cytosol | 1.8.1.2 | - | -
Hydrogen-sulfide:ferredoxin oxidoreductase | 3 H2O + Selenide + 6 Oxidizedferredoxin ⇌ 7 H+ + Selenite + 6 Reducedferredoxin | cytosol | 1.8.7.1 | - | -
Glucose 6-Phosphate Dehydrogenase (G6P-A) | NADP + 6-O-phosphonato-alpha-D-glucopyranose ⇌ NADPH + H+ + 6-phospho-D-glucono-1-5-lactone | cytosol | 1.1.1.49 | gvg:HMPREF0421_21326 | -
Os03g0599800 protein | UDP-L-arabinofuranose ⇌ UDP-L-arabinose | cytosol | 5.4.99.30 | gvg:HMPREF0421_20414 or lacy:A4V08_23345 | -
CTP:tRNA cytidylyltransferase | CTP + tRNA with a 3' cytidine ⇌ tRNA with a 3' CC + PPi + H+ | cytosol | 2.7.7.72 | chu:CHU_2535 | -
ATP:tRNA adenylyltransferase | tRNA with a 3' CC + ATP ⇌ tRNA with a 3' CCA end + PPi + H+ | cytosol | 2.7.7.72 | chu:CHU_2535 | -
Melibiose Galactohydrolase (Glc-A) | H2O + Melibiose ⇌ Galactose + ALPHA-D-GLUCOSE | cytosol | - | bcor:BCOR_0138 | -
B-Galactosidase | D-Glucose + Galactose → LACT + H2O | cytosol | 3.2.1.108, 3.2.1.23 | lrs:PX52LOC_03356 or alus:STSP2_02529 or tit:Thit_0052 or gvh:HMPREF9231_1385 | -
tRNA-guanine:queuine tRNA-ribosyltransferase | Base Q + tRNA guanine ⇌ tRNA queuine + Guanine | cytosol | 2.4.2.29 | gvh:HMPREF9231_0066 | -
Udp-Glucose:1,2-Diacyl-3-O-(Alpha-D-Glucopyranosyl)-Sn-Glycerol (1->2) Glucosyltransferase | 1,2-Diacyl-3-O-(alpha-D-glucopyranosyl)-sn-glycerol + UDP-glucose ⇌ Glcalpha1->2Glcalpha1->3acyl2Gro + UDP | cytosol | 2.4.1.208 | fma:FMG_0874 | -
2-dehydro-L-idonate:NADP+ 5-oxidoreductase | 2-Dehydro-D-galactonate + NADP ⇌ 2,5-diketo-D-gluconate + NADPH + H+ | cytosol | 1.1.1.274 | gvg:HMPREF0421_20375 | -
R05617_c | 14 Farnesylfarnesylgeraniol + 37 1-4-Dihydroxy-2-naphthoate ⇌ 27 CO2 + 14 PPi + 135 H+ + 47 2dmmq7 | cytosol | - | gvh:HMPREF9231_0993 | -
Se-Adenosylselenohomocysteine hydrolase | Se-Adenosylselenohomocysteine + H2O ⇌ Selenohomocysteine + Adenosine | cytosol | 3.3.1.1 | gvg:HMPREF0421_20382 | -
Alpha-Amylase, Amy3, Putative / 1,4-Alpha-D-Glucan Glucanohydrolase, Putative | Starch ⇌ Dextrin | cytosol | 3.2.1.1 | gvg:HMPREF0421_20579 | -
Cyanoglycoside glucohydrolase | Cyanoglycoside + H2O ⇌ Cyanohydrin + D-Glucose | cytosol | 3.2.1.21 | noa:BKM31_32915 | -
ATP:N-acetyl-D-glucosamine 1-phosphotransferase | ATP + N-Acetyl-beta-D-glucosamine ⇌ 2-acetamido-2-deoxy-1-O-phosphonato-alpha-D-glucopyranose + ADP + H+ | cytosol | 2.7.1.162 | mro:MROS_1678 | -
UDP-N-acetylmuramate:L-alanyl-gamma-D-glutamyl-meso-diaminopimelate-D-alanine ligase | L-alanine-D-glutamate-meso-2,6-diaminoheptanedioate-D-alanine + ATP + UDP-MurNAc ⇌ UDP-N-acetylmuramoyl-L-alanyl-D-gamma-glutamyl-meso-2,6-diaminopimelate-D-alanine + ADP + Phosphate + H+ | cytosol | - | - | -
UDP-N-acetylmuramoyl-L-alanyl-D-gamma-glutamyl-meso-2,6-diaminopimelate-D-alanine L,D-carboxypeptidase | UDP-N-acetylmuramoyl-L-alanyl-D-gamma-glutamyl-meso-2,6-diaminopimelate-D-alanine + H2O ⇌ D-Alanine + UDP-N-acetylmuramoyl-L-alanyl-D-gamma-glutamyl-meso-2-6-diaminopimelate | cytosol | - | - | -
palmitoyl-UDP-glucosyltransferase (monoglucosyl) | 1,2-Diacyl-sn-glycerol dihexadecanoyl + UDP-glucose ⇌ Monoglucosyl-1,2 dipalmitoylglycerol + UDP | cytosol | - | - | -
Lipid composition | 0.005 Phosphatidylglycerophosphate ditetradecanoyl + 0.005 Phosphatidylglycerophosphate dihexadecanoyl + 0.005 Phosphatidylglycerol dioctadecanoyl + 0.005 Diglucosyl-1,2 dipalmitoylglycerol + 0.005 Diglucosyl-1,2 dimyristoylglycerol + 0.005 Monoglucosyl-1,2 dimyristoylglycerol + 0.005 Monoglucosyl-1,2 dipalmitoylglycerol → Lipid | cytosol | - | - | -
palmitoyl-UDP-glucosyltransferase (diglucosyl) | UDP-glucose + Monoglucosyl-1,2 dipalmitoylglycerol ⇌ UDP + Diglucosyl-1,2 dipalmitoylglycerol | cytosol | - | - | -
diacylglycerol kinase (n-C16:0) | ATP + 1,2-Diacyl-sn-glycerol dihexadecanoyl ⇌ 1,2-dihexadecanoyl-sn-glycerol 3-phosphate + ADP | cytosol | 2.7.1.107 | - | -
palmitoyl-1-acylglycerol-3-phosphate O-acyltransferase | 1-hexadecanoyl-sn-glycerol 3-phosphate + Palmitoyl-CoA ⇌ CoA + 1,2-dihexadecanoyl-sn-glycerol 3-phosphate | cytosol | 2.3.1.51 | - | -
CDP-Diacylglycerol pyrophostatase (n-C16:0) | CDP-1,2-dihexadecanoylglycerol + H2O ⇌ CMP + H+ + 1,2-dihexadecanoyl-sn-glycerol 3-phosphate | cytosol | 3.6.1.26 | - | -
Fructoselysine Kinase | fructoselysine + ATP ⇌ fructoselysine Phosphate + ADP | cytosol | - | - | -
Fructoselysine phosphate deglycase | fructoselysine Phosphate + H2O ⇌ L-Lysine + H+ + D-glucose-6-phosphate | cytosol | - | - | -
Sodium Pump | H2O [extracellular] + 2 K+ [extracellular] + ATP [cytosol] + 3 Na+ [extracellular] ⇌ 2 K+ [cytosol] + ADP [cytosol] + Phosphate [cytosol] + H+ [cytosol] + 3 Na+ [cytosol] | several | 3.6.3.9, 7.2.2.l | - | -
aminopeptidase (pro-gly) | L-Prolinylglycine + H2O → Glycine + 2 H+ + L-Proline | cytosol | 3.4.11.2 | - | -
Decaprenyl diphosphate synthase | 7 Isopentenyldiphosphate + Farnesyldiphosphate ⇌ (E,E,E,E,E,E,E,Z,Z) Decaprenyl diphosphate + 7 PPi + 7 H+ | cytosol | - | - | -
undecaprenyl-diphosphate synthase | (E,E,E,E,E,E,E,Z,Z) Decaprenyl diphosphate + Isopentenyldiphosphate ⇌ PPi + H+ + Bactoprenyl diphosphate | cytosol | - | - | -
acyl carrier protein synthase, mitochondrial | H2O + CoA → Adenosine 3-5-bisphosphate + 2 H+ + Phosphopantetheine | cytosol | - | - | -
diacylglycerol kinase (n-C14:0) | 1,2-Diacyl-sn-glycerol ditetradecanoyl + ATP ⇌ 1,2-ditetradecanoyl-sn-glycerol 3-phosphate + ADP | cytosol | 2.7.1.107 | - | -
CDP-Diacylglycerol pyrophostatase (n-C14:0) | CDP-1,2-ditetradecanoylglycerol + H2O ⇌ CMP + H+ + 1,2-ditetradecanoyl-sn-glycerol 3-phosphate | cytosol | 3.6.1.26 | - | -
1-tetradecanoyl-sn-glycerol 3-phosphate O-acyltransferase (n-C14:0) | 1-tetradecanoyl-sn-glycerol 3-phosphate + H+ + Myristoyl-ACP ⇌ 1,2-ditetradecanoyl-sn-glycerol 3-phosphate + ACP | cytosol | 2.3.1.51 | - | -
glycerol-3-phosphate acyltransferase (C14:0) | Glycerol-3-phosphate + Myristoyl-ACP ⇌ 1-tetradecanoyl-sn-glycerol 3-phosphate + ACP | cytosol | 2.3.1.15 | - | -
Phosphatidylglycerol synthase (n-C14:0) | CDP-1,2-ditetradecanoylglycerol + Glycerol-3-phosphate ⇌ CMP + Phosphatidylglycerophosphate ditetradecanoyl | cytosol | 2.7.8.5 | - | -
(E)-Octaprenyl-Diphosphate:Isopentenyl-Diphosphate Octaprenyltranstransferase | Isopentenyldiphosphate + Farnesylfarnesylgeraniol → Solanesyl diphosphate + PPi + H+ | cytosol | 2.5.1.-, 2.5.1.84, 2.5.1.85 | - | -
OPPSYN-RXN | Isopentenyldiphosphate + Solanesyl diphosphate → PPi + H+ + (2E,6E,10E,14E,18E,22E,26E,30E,34E)-3,7,11,15,19,23,27,31,35,39-decamethyltetraconta-2,6,10,14,18,22,26,30,34,38-decaen-1-yl diphosphate | cytosol | 2.5.1.- | - | -
undecaprenyl-diphosphate synthase | (2E,6E,10E,14E,18E,22E,26E,30E,34E)-3,7,11,15,19,23,27,31,35,39-decamethyltetraconta-2,6,10,14,18,22,26,30,34,38-decaen-1-yl diphosphate + Isopentenyldiphosphate → PPi + H+ + Bactoprenyl diphosphate | cytosol | - | - | -
Nicotinate Nucleotide Pyrophosphate Phosphoribosyltransferase Carboxylating | 3 Quinolinate + H+ + 5 PRPP → 6 PPi + 13 CO + 3 Nicotinate ribonucleotide | cytosol | - | - | -
Peptidoglycan synthesis | Undecaprenyl-diphospho-N-acetylmuramoyl-(N-acetylglucosamine)-L-alanyl-gamma-D-glutamyl-L-lysyl-D-alanyl-D-alanine + Undecaprenyl-diphospho-N-acetylmuramoyl--N-acetylglucosamine-L-ala-D-glu-meso-2-6-diaminopimeloyl-D-ala-D-ala + 4 ATP + H2O → generic peptidoglycan (mass) + Bactoprenyl diphosphate + 0.5 D-Alanine + 4 ADP + 4 Phosphate | cytosol | - | - | -
Gram positive cell wall biosynthesis | 0.05 Teichoic acid + 1.5 generic peptidoglycan (mass) → Cell Wall polymer | cytosol | - | - | -
Pyridoxal 5'-Phosphate Synthase (Glutamine Hydrolyzing) | NH3 + ribose-5-phosphate + Glyceraldehyde3-phosphate → Pyridoxal phosphate + 4 H2O + Phosphate + H+ | cytosol | 4.3.3.6 | - | -
protoporphyrinogen oxidase anaerobic | ProtoporphyrinogenIX ⇌ 6 H+ + Protoporphyrin | cytosol | - | - | -
Protoporphyrinogen oxidase | 3 O2 + 6 H+ + ProtoporphyrinogenIX ⇌ 6 H2O + Protoporphyrin | cytosol | 1.3.3.4 | - | -
Fatty acid oxidation (double bond on odd num. carbon), peroxisomal | 6 H2O + 6 NAD + 5 O2 + 6 CoA + Tetradecenoyl-CoA ⇌ 6 NADH + 7 Acetyl-CoA + 5 H2O2 + 7 H+ | cytosol | - | - | -
fatty acid oxidation (tetradecansoyl-CoA), peroxisomal | Lignoceroyl-CoA + 3 H2O + 3 NAD + 3 O2 + 3 CoA ⇌ 3 NADH + 3 Acetyl-CoA + 3 H2O2 + 3 H+ + strcoa | cytosol | - | - | -
stearoyl-1-acylglycerol-3-phosphate O-acyltransferase | strcoa + 1-octadecanoyl-sn-glycerol 3-phosphate + H+ ⇌ 1,2-dioctadecanoyl-sn-glycerol 3-phosphate + CoA | cytosol | 2.3.1.51 | - | -
cardiolipin hydrolase (periplasm, n-C18:0) | cardiolipin tetraoctadecanoyl + H2O ⇌ 1,2-dioctadecanoyl-sn-glycerol 3-phosphate + Phosphatidylglycerol dioctadecanoyl | cytosol | - | - | -
cardiolipin synthase (periplasmic, n-C18:0) | 2 Phosphatidylglycerol dioctadecanoyl ⇌ cardiolipin tetraoctadecanoyl + Glycerol | cytosol | - | - | -
myristoyl-UDP-glucosyltransferase (monoglucosyl) | UDP-glucose + 1,2-Diacyl-sn-glycerol ditetradecanoyl ⇌ UDP + Monoglucosyl-1,2 dimyristoylglycerol | cytosol | - | - | -
myristoyl-UDP-glucosyltransferase (diglucosyl) | UDP-glucose + Monoglucosyl-1,2 dimyristoylglycerol ⇌ UDP + Diglucosyl-1,2 dimyristoylglycerol | cytosol | - | - | -
Phosphatidylglycerol synthase (n-C16:0) | CDP-1,2-dihexadecanoylglycerol + Glycerol-3-phosphate ⇌ CMP + Phosphatidylglycerophosphate dihexadecanoyl | cytosol | 2.7.8.5 | - | -
UTP:Sedoheptulose 7-phosphate 1-phosphotransferase | UTP + Sedoheptulose7-phosphate ⇌ UDP + H+ + Sedoheptulose 1,7-bisphosphate | cytosol | 2.7.1.11 | - | -
CTP:Sedoheptulose 7-phosphate 1-phosphotransferase | CTP + Sedoheptulose7-phosphate ⇌ H+ + CDP + Sedoheptulose 1,7-bisphosphate | cytosol | 2.7.1.11 | - | -
DNA replication | dATP + 0.5 dCTP + TTP + 0.5 dGTP + 4 ATP + H2O → DNA replication + 4 ADP + 4 Phosphate + PPi | cytosol | - | - | -
rxn45151_c | 2 NADH-P-OR-NOP + O2 + 2 H+ ⇌ 2 NAD(P)+ + 2 H2O | cytosol | 1.6.3.2 | - | -
5',5'''-P-1,P-4-tetraphosphate phosphorylase | ADP + GTP + H+ ⇌ H2O + Phosphate + AppppA | cytosol | - | - | -
L-Aspartate:ammonia ligase (ADP-forming) | ATP + NH3 + L-Aspartate → L-Asparagine + ADP + Phosphate + H+ | cytosol | 6.3.1.4 | - | -
ornithine carbamoyltransferase | Carbamoylphosphate + 2,5-Diaminopentanoate → Phosphate + H+ + Citrulline | cytosol | 2.1.3.3 | - | -
fatty-acid--CoA ligase (n-C24:0), peroxisomal | ATP + CoA + tetracosanoate → Lignoceroyl-CoA + PPi + AMP + H+ | cytosol | - | - | -
Teichoic acid biosynthesis | N-Acetyl-beta-D-mannosaminyl-1,4-N-acetyl-D- glucosaminyldiphosphoundecaprenol + CDPglycerol → CMP + Teichoic acid | cytosol | - | - | -
Utp-Monosaccharide-1-Phosphate Uridylyltransferase | UTP + N-Acetyl-D-glucosamine1-phosphate ⇌ PPi + UDP-N-acetyl-D-mannosamine | cytosol | 2.7.7.64 | - | -
Glycerol-3-Phosphate: Acyl-Coa Acyltransferase (16:0) | H+ + Glycerol-3-phosphate + Palmitoyl-CoA ⇌ CoA + 1-hexadecanoyl-sn-glycerol 3-phosphate | cytosol | 2.3.1.15 | - | -
RNA transcription | 0.5 CTP + 0.5 UTP + 2 ATP + 0.5 GTP + H2O → RNA transcription + 2 ADP + 2 Phosphate + PPi | cytosol | - | - | -
rxn41785_c | NAD + 2 Formate + 2 Oxidized-ferredoxins ⇌ NADH + 2 CO2 + H+ + 2 Reduced-ferredoxins | cytosol | 1.17.1.11 | - | -
rxn41598_c | 40 H2O + 40 ATP + N2 + 12 Reduced-ferredoxins ⇌ 40 ADP + 40 Phosphate + 2 NH3 + 26 H+ + 3 H2 + 12 Oxidized-ferredoxins | cytosol | 1.18.6.2 | - | -

Genes: gvh:HMPREF9231_0802, mcu:HMPREF0573_11248, lrs:PX52LOC_03356, alus:STSP2_02529, tit:Thit_0052, gvh:HMPREF9231_1385, kst:KSMBR1_2007, dal:Dalk_2742, gvg:HMPREF0421_20492, gvh:HMPREF9231_0553, pfla:Pflav_073950, lagl:BEN83_03485, mcu:HMPREF0573_11206, aur:HMPREF9243_1865, aft:BBF96_05200, cth:Cthe_0605, gvg:HMPREF0421_21230, bsed:DN745_08300, cap:CLDAP_13880, mbu:Mbur_1899, gba:J421_2715, bmx:BMS_2753, pcay:FRD00_28285, gvh:HMPREF9231_0350, lagg:B0E33_10030, gvg:HMPREF0421_21174, con:TQ29_09885, azt:TSH58p_03810, abq:ABAZ39_06030, rpe:RPE_1761, pmob:HG718_01310, gak:X907_0578, gvg:HMPREF0421_21326, gvg:HMPREF0421_20414, lacy:A4V08_23345, chu:CHU_2535, bcor:BCOR_0138, gvh:HMPREF9231_0066, fma:FMG_0874, gvh:HMPREF9231_0674, gvg:HMPREF0421_20375, gvh:HMPREF9231_0993, gvg:HMPREF0421_20382, gvg:HMPREF0421_20579, noa:BKM31_32915, mro:MROS_1678